Pentose and glucuronate interconversions in Fusicatenibacter saccharivorans
Subsystem of 1150298.0 (lanl/friendlyNets), a genome-scale metabolic model of Fusicatenibacter saccharivorans. It holds 11 reactions and 9 genes.
The model file names no subsystems; reactions are grouped by the subsystem or pathway that their identifiers have in BiGG, VMH, KEGG or MetaCyc, so a group may be only a fragment of its pathway.

reaction | equation | compartment | EC | gene rule | PMID
rxn01199_c0: ATP:D-xylulose 5-phosphotransferase | D-Lyxulose + ATP => D-Xylulose5-phosphate + ADP + H+ | cytosol | 2.7.1.17 | WP_055221412.1 | -
rxn04082_c0: L-ribulose-5-phosphate 4-epimerase | L-ribulose-5-phosphate <=> D-Xylulose5-phosphate | cytosol | 5.1.3.4 | WP_055218157.1 | -
rxn01114_c0: ATP:D-ribulose 5-phosphotransferase | D-Ribulose + ATP => D-Ribulose5-phosphate + ADP + H+ | cytosol | 2.7.1.16, 2.7.1.47 | WP_055218159.1 | -
rxn01457_c0: D-Galacturonate aldose-ketose-isomerase | D-Galacturonate <=> D-Tagaturonate | cytosol | 5.3.1.12 | WP_055218672.1 | -
rxn15293_c0: D-Galacturonate aldose-ketose-isomerase | galacturonate <=> D-Tagaturonate | cytosol | 5.3.1.12 | WP_055218672.1 | -
rxn01763_c0: ATP:L-ribulose 5-phosphotransferase | L-Ribulose + ATP => ADP + H+ + L-ribulose-5-phosphate | cytosol | 2.7.1.16 | WP_055218159.1 | -
rxn01390_c0: ATP:L-xylulose 1-phosphotransferase | L-Lyxulose + ATP => L-Xylulose 1-phosphate + ADP + H+ | cytosol | 2.7.1.5 | WP_055219664.1 | -
rxn01775_c0: D-Mannonate:NAD+ 5-oxidoreductase | D-Mannonate + NAD <=> D-Fructuronate + NADH + H+ | cytosol | 1.1.1.57 | WP_055218674.1 or WP_055220845.1 | -
rxn01080_c0: D-glucuronate aldose-ketose-isomerase | Glucuronate <=> D-Fructuronate | cytosol | 5.3.1.12 | WP_055218672.1 | -
rxn01291_c0: L-Arabitol:NADP+ 1-oxidoreductase | L-Lyxitol + NADP <=> NADPH + H+ + L-Arabinose | cytosol | 1.1.1.21 | WP_055218124.1 | -
rxn03885_c0: D-mannonate hydro-lyase | D-Mannonate => H2O + 2-keto-3-deoxygluconate | cytosol | 4.2.1.8 | WP_022462079.1 | -

Genes: WP_055221412.1, WP_055218157.1, WP_055218159.1, WP_055218672.1, WP_055219664.1, WP_055218674.1, WP_055220845.1, WP_055218124.1, WP_022462079.1